Vitamin B6 metabolism in Homo sapiens
Subsystem of blankName (saracardoso/Metabolic_Models), a genome-scale metabolic model of Homo sapiens. It holds 11 reactions and 8 genes.

- H2O + pyridoxal-phosphate -> Pi + pyridoxal in the cytosol. MAR04064 (EC 3.1.3.74), encoded by SH3BP1 or ENSG00000100101 or PHOSPHO2 or KLHL23 or PDXP. PMID 1322411, 14522954. Closed in the default model.
- ATP + pyridoxal -> ADP + H+ + pyridoxal-phosphate in the cytosol. MAR04065 (EC 2.7.1.35), encoded by PDXK. PMID 6088736. Closed in the default model.
- H2O2 + pyridoxal <-> O2 + pyridoxine in the cytosol. MAR04071 (EC 1.1.3.12, 1.4.3.5), encoded by PNPO. PMID 6088736, 9601034.
- ATP + pyridoxine -> ADP + H+ + pyridoxine-phosphate in the cytosol. MAR04066 (EC 2.7.1.35), encoded by PDXK. PMID 6088736. Closed in the default model.
- O2 + pyridoxine-phosphate -> H2O2 + pyridoxal-phosphate in the cytosol. MAR04067 (EC 1.4.3.5), encoded by PNPO. PMID 6088736, 9601034.
- H2O + pyridoxine-phosphate -> Pi + pyridoxine in the cytosol. MAR08725 (EC 3.1.3.74), encoded by PHOSPHO2 or PDXP. Closed in the default model.
- H2O + O2 + pyridoxal -> 4-pyridoxate + H2O2 in the cytosol. MAR08102 (EC 1.2.3.1), encoded by AOX1.
- ATP + pyridoxamine -> ADP + H+ + pyridoxamine-phosphate in the cytosol. MAR04068 (EC 2.7.1.35), encoded by PDXK. PMID 6088736. Closed in the default model.
- H2O + O2 + pyridoxamine-phosphate -> H+ + H2O2 + NH3 + pyridoxal-phosphate in the cytosol. MAR04069 (EC 1.4.3.5), encoded by PNPO. PMID 6088736, 9601034. Closed in the default model.
- H2O + pyridoxamine-phosphate -> Pi + pyridoxamine in the cytosol. MAR08724 (EC 3.1.3.74), encoded by PHOSPHO2 or PDXP. Closed in the default model.
- H2O + O2 + pyridoxamine -> H+ + H2O2 + NH3 + pyridoxal in the cytosol. MAR04070 (EC 1.4.3.5), encoded by PNPO. PMID 6088736, 9601034.